# Cardiolipin Biosynthesis CL(i-15:0/16:0/18:2(9Z,11Z)/18:2(9Z,11Z)) (SMP0315891, PW321556)

Organism: Mus musculus
Category: Metabolite Pathway / Metabolic
Propagated by homology from PW237694

## Description
Cardiolipin (CL) is an important component of the inner mitochondrial membrane where it constitutes about 20% of the total lipid composition. It is essential for the optimal function of numerous enzymes that are involved in mitochondrial energy metabolism (Wikipedia). Cardiolipin biosynthesis occurs mainly in the mitochondria, but there also exists an alternative synthesis route for CDP-diacylglycerol that takes place in the endoplasmic reticulum. This second route may supplement this pathway. All membrane-localized enzymes are coloured dark green in the image. First, dihydroxyacetone phosphate (or glycerone phosphate) from glycolysis is used by the cytosolic enzyme glycerol-3-phosphate dehydrogenase [NAD(+)] to synthesize sn-glycerol 3-phosphate. Second, the mitochondrial outer membrane enzyme glycerol-3-phosphate acyltransferase esterifies an acyl-group to the sn-1 position of sn-glycerol 3-phosphate to form 1-acyl-sn-glycerol 3-phosphate (lysophosphatidic acid or LPA). Third, the enzyme 1-acyl-sn-glycerol-3-phosphate acyltransferase converts LPA into phosphatidic acid (PA or 1,2-diacyl-sn-glycerol 3-phosphate) by esterifying an acyl-group to the sn-2 position of the glycerol backbone. PA is then transferred to the inner mitochondrial membrane to continue cardiolipin synthesis. Fourth, magnesium-dependent phosphatidate cytidylyltransferase catalyzes the conversion of PA into CDP-diacylglycerol. Fifth, CDP-diacylglycerol--glycerol-3-phosphate 3-phosphatidyltransferase synthesizes phosphatidylglycerophosphate (PGP). Sixth, phosphatidylglycerophosphatase and protein-tyrosine phosphatase dephosphorylates PGP to form phosphatidylglycerol (PG). Last, cardiolipin synthase catalyzes the synthesis of cardiolipin by transferring a phosphatidyl group from a second CDP-diacylglycerol to PG. It requires a divalent metal cation cofactor.

## Reactions among these elements
1. Dihydroxyacetone phosphate + NADH => Glycerol 3-phosphate + NAD; catalysed by Glycerol-3-phosphate dehydrogenase [NAD(+)], cytoplasmic (Gpd1)
2. Isopentadecanoyl-CoA + Glycerol 3-phosphate => Coenzyme A + LysoPA(i-15:0/0:0); catalysed by Glycerol-3-phosphate acyltransferase

## Proteins
Glycerol-3-phosphate dehydrogenase [NAD(+)], cytoplasmic (Gpd1, P13707); Glycerol-3-phosphate dehydrogenase [NAD(+)], cytoplasmic (Gpd1, Q5DTS5); 1-Acyl-sn-glycerol-3-phosphate acyltransferase epsilon (Agpat5, Q9D1E8); 1-acyl-sn-glycerol-3-phosphate acyltransferase epsilon (Agpat5, Q8CGN6); Phosphatidate cytidylyltransferase 2 (Cds2, Q99L43); Phosphatidate cytidylyltransferase 2 (Cds2, Q6NSU1); CDP-diacylglycerol--glycerol-3-phosphate 3-phosphatidyltransferase, mitochondrial (Pgs1, Q8BHF7); CDP-diacylglycerol--glycerol-3-phosphate 3-phosphatidyltransferase, mitochondrial (Pgs1, Q8R4R7); Phosphatidylglycerophosphatase and protein-tyrosine phosphatase 1 (Ptpmt1, Q66GT5); Phosphatidylglycerophosphatase and protein-tyrosine phosphatase 1 (Ptpmt1, Q9D622); Glycerol-3-phosphate acyltransferase; Cardiolipin synthase

## Genes in the diagram
Gpam, Crls1

## Metabolites
CDP-DG(18:2(9Z,11Z)/18:2(9Z,11Z)); Coenzyme A; Cytidine monophosphate; Cytidine triphosphate; Dihydroxyacetone phosphate; Glycerol 3-phosphate; Hydrogen Ion; Isopentadecanoyl-CoA; LysoPA(i-15:0/0:0); NAD; NADH; PA(i-15:0/16:0); PG(16:0/16:0); Phosphate; Pyrophosphate; Water

## References
PMID 3027100, PMID 3755721, PMID 3015943, PMID 1721057, PMID 16682971, PMID 16141072